# Biotin metabolism - Vreelandella neptunia MSP3
KEGG pathway half00780
Organism: Vreelandella neptunia MSP3 (Prokaryotes > Bacteria > other Gammaproteobacteria > Vreelandella)
Projected from a reference pathway through KEGG orthologs, so not all of it need apply to this organism.
Only part of this genome's gene assignments is listed here.
Class: Metabolism > Metabolism of cofactors and vitamins

Biotin biosynthesis, pimeloyl-ACP/CoA => biotin (module M00123, complete in this genome)
1. Pimeloyl-[acyl-carrier protein] => 8-Amino-7-oxononanoate. Pimeloyl-[acyl-carrier protein] + L-Alanine <=> 8-Amino-7-oxononanoate + Acyl-carrier protein + CO2 (R10124, EC 2.3.1.47). Catalysed by 8-amino-7-oxononanoate synthase: bioF (QEN58_02835).
2. New starting compound: Pimeloyl-CoA => 8-Amino-7-oxononanoate. Pimeloyl-CoA + L-Alanine <=> 8-Amino-7-oxononanoate + CoA + CO2 (R03210, EC 2.3.1.47). Catalysed by 8-amino-7-oxononanoate synthase: bioF.
3. 8-Amino-7-oxononanoate => 7,8-Diaminononanoate. S-Adenosyl-L-methionine + 8-Amino-7-oxononanoate <=> S-Adenosyl-4-methylthio-2-oxobutanoate + 7,8-Diaminononanoate (R03231, EC 2.6.1.62). Catalysed by adenosylmethionine---8-amino-7-oxononanoate aminotransferase: bioA (QEN58_02815).
4. 7,8-Diaminononanoate => Dethiobiotin. ATP + 7,8-Diaminononanoate + CO2 <=> ADP + Orthophosphate + Dethiobiotin (R03182, EC 6.3.3.3). Catalysed by dethiobiotin synthetase: bioD (QEN58_02820).
5. Dethiobiotin => Biotin. Dethiobiotin + Sulfur donor + 2 S-Adenosyl-L-methionine + 2 e- + 2 H+ <=> Biotin + 2 L-Methionine + 2 5'-Deoxyadenosine (R01078, EC 2.8.1.6). Catalysed by biotin synthase: bioB (QEN58_02840).

Pimeloyl-ACP biosynthesis, BioC-BioH pathway, malonyl-ACP => pimeloyl-ACP (module M00572, partly present)
1. Malonyl-[acyl-carrier protein] => Malonyl-[acp] methyl ester. S-Adenosyl-L-methionine + Malonyl-[acyl-carrier protein] <=> S-Adenosyl-L-homocysteine + Malonyl-[acp] methyl ester (R09543, EC 2.1.1.197). Catalysed by malonyl-CoA O-methyltransferase: QEN58_02825.
2. Malonyl-[acp] methyl ester => 3-Ketoglutaryl-[acp] methyl ester. Malonyl-[acp] methyl ester + Malonyl-[acyl-carrier protein] <=> 3-Ketoglutaryl-[acp] methyl ester + CO2 + Acyl-carrier protein (R10115, EC 2.3.1.179, 2.3.1.41). Catalysed by 3-oxoacyl-[acyl-carrier-protein] synthase I: fabB (QEN58_00550); 3-oxoacyl-[acyl-carrier-protein] synthase II: fabF (QEN58_07535), fabF (QEN58_14815).
3. 3-Ketoglutaryl-[acp] methyl ester => 3-Hydroxyglutaryl-[acp] methyl ester. 3-Ketoglutaryl-[acp] methyl ester + NADPH + H+ <=> 3-Hydroxyglutaryl-[acp] methyl ester + NADP+ (R10116, EC 1.1.1.100). Catalysed by 3-oxoacyl-[acyl-carrier protein] reductase: fabG (QEN58_07525), QEN58_11865.
4. 3-Hydroxyglutaryl-[acp] methyl ester => Enoylglutaryl-[acp] methyl ester. 3-Hydroxyglutaryl-[acp] methyl ester <=> Enoylglutaryl-[acp] methyl ester + H2O (R10117, EC 4.2.1.59). Catalysed by 3-hydroxyacyl-[acyl-carrier-protein] dehydratase: fabZ (QEN58_02475).
5. Enoylglutaryl-[acp] methyl ester => Glutaryl-[acp] methyl ester. Reaction R10118.
6. Glutaryl-[acp] methyl ester => 3-Ketopimeloyl-[acp] methyl ester. Glutaryl-[acp] methyl ester + Malonyl-[acyl-carrier protein] <=> 3-Ketopimeloyl-[acp] methyl ester + CO2 + Acyl-carrier protein (R10119, EC 2.3.1.179, 2.3.1.41). Catalysed by 3-oxoacyl-[acyl-carrier-protein] synthase I: fabB; 3-oxoacyl-[acyl-carrier-protein] synthase II: fabF.
7. 3-Ketopimeloyl-[acp] methyl ester => 3-Hydroxypimeloyl-[acp] methyl ester. 3-Ketopimeloyl-[acp] methyl ester + NADPH + H+ <=> 3-Hydroxypimeloyl-[acp] methyl ester + NADP+ (R10120, EC 1.1.1.100). Catalysed by 3-oxoacyl-[acyl-carrier protein] reductase: fabG, QEN58_11865.
8. 3-Hydroxypimeloyl-[acp] methyl ester => Enoylpimeloyl-[acp] methyl ester. 3-Hydroxypimeloyl-[acp] methyl ester <=> Enoylpimeloyl-[acp] methyl ester + H2O (R10121, EC 4.2.1.59). Catalysed by 3-hydroxyacyl-[acyl-carrier-protein] dehydratase: fabZ.
9. Enoylpimeloyl-[acp] methyl ester => Pimeloyl-[acyl-carrier protein] methyl ester. Reaction R10122.
10. Pimeloyl-[acyl-carrier protein] methyl ester => Pimeloyl-[acyl-carrier protein]. Pimeloyl-[acyl-carrier protein] methyl ester + H2O <=> Pimeloyl-[acyl-carrier protein] + Methanol (R09725, EC 3.1.1.85). Catalysed by pimeloyl-[acyl-carrier protein] methyl ester esterase: QEN58_02830.

Further reactions
8-Amino-7-(carboxyamino)nonanoate => Dethiobiotin. 8-Amino-7-(carboxyamino)nonanoate + ATP <=> Dethiobiotin + ADP + Orthophosphate (R12934, EC 6.3.3.3). Catalysed by dethiobiotin synthetase: bioD.

Modules complete in this genome
Biotin biosynthesis, pimeloyl-ACP/CoA => biotin (M00123)
